Pathway: Chloroalkane and chloroalkene degradation - Brucella sp. JSBI001
KEGG pathway bruc00625
Organism: Brucella sp. JSBI001 (Prokaryotes > Bacteria > Alphaproteobacteria > Brucella)
Derived from the reference map by orthology, which does not show that the pathway is active here.
Only part of this genome's gene assignments is listed here.
Class: Metabolism > Xenobiotics biodegradation and metabolism

[Reactions]
* Formaldehyde => Formate. Formaldehyde + NAD+ + H2O <=> Formate + NADH + H+ (R00604, EC 1.2.1.46). Catalysed by glutathione-independent formaldehyde dehydrogenase: fdhA (LJ361_06930).
* Chloroacetaldehyde => Chloroacetic acid. Chloroacetaldehyde + NAD+ + H2O <=> Chloroacetic acid + NADH + H+ (R05286, EC 1.2.1.3). Catalysed by aldehyde dehydrogenase (NAD+): LJ361_09420, LJ361_10530.
* trans-3-Chloro-2-propene-1-ol => trans-3-Chloroallyl aldehyde. trans-3-Chloro-2-propene-1-ol + NAD+ <=> trans-3-Chloroallyl aldehyde + NADH + H+ (R05233, EC 1.1.1.1). Catalysed by S-(hydroxymethyl)glutathione dehydrogenase / alcohol dehydrogenase: LJ361_00745; alcohol dehydrogenase, propanol-preferring: adhP (LJ361_01080).
* trans-3-Chloroallyl aldehyde => trans-3-Chloroacrylic acid. trans-3-Chloroallyl aldehyde + H2O <=> trans-3-Chloroacrylic acid + 2 H+ (R05237, EC 1.2.1.3). Catalysed by aldehyde dehydrogenase (NAD+): LJ361_09420, LJ361_10530.
* cis-3-Chloro-2-propene-1-ol => cis-3-Chloroallyl aldehyde. cis-3-Chloro-2-propene-1-ol + NAD+ <=> cis-3-Chloroallyl aldehyde + NADH + H+ (R05234, EC 1.1.1.1). Catalysed by S-(hydroxymethyl)glutathione dehydrogenase / alcohol dehydrogenase: LJ361_00745; alcohol dehydrogenase, propanol-preferring: adhP.
* cis-3-Chloroallyl aldehyde => cis-3-Chloroacrylic acid. cis-3-Chloroallyl aldehyde + H2O <=> cis-3-Chloroacrylic acid + 2 H+ (R05238, EC 1.2.1.3). Catalysed by aldehyde dehydrogenase (NAD+): LJ361_09420, LJ361_10530.
